One subsystem of 483.11 (emmamglass/ProbioticsAndWomensHealth), a genome-scale metabolic model of Neisseria cinerea: 4 reactions and 2 genes.
The model file names no subsystems; reactions are grouped by the subsystem or pathway that their identifiers have in BiGG, VMH, KEGG or MetaCyc, so a group may be only a fragment of its pathway.
The model names genes by KEGG entries, such as xba:C7S18_18470. These are probably homologs, not this organism's own genes.

1. Dienelactone Hydrolase, EC 3.1.1.45
   2-Chloro-5-methyl-cis-dienelactone + H2O <-> 2-Chloro-5-methylmaleylacetate + H+  (cytosol)
   Genes: xba:C7S18_18470

2. Dienelactone Hydrolase, EC 3.1.1.45
   3-Chloro-2-methylmaleylacetate + H+ -> 3-Chloro-2-methyldienelactone + H2O  (cytosol)
   Genes: xba:C7S18_18470

3. Toluene,NADPH:oxogen oxidoreductase (2-hydroxylating), EC 1.14.13.7
   Toluol + NADPH + O2 + H+ -> o-Cresol + H2O + NADP  (cytosol)
   Genes: aql:BXU06_12775

4. o-Cresol,NADPH:oxogen oxidoreductase (2-hydroxylating), EC 1.14.13.7
   NADPH + O2 + H+ + o-Cresol -> 3-Methylcatechol + H2O + NADP  (cytosol)
   Genes: aql:BXU06_12775

Genes: xba:C7S18_18470, aql:BXU06_12775

Subsystem: Toluene degradation